iSyp821 (desmondlun/MOST): Oxidative Phosphorylation
Organism: an organism or community that the file does not name
8 reactions and 56 genes.

reaction | equation | compartment | EC | gene rule | PMID
Pyrophosphate phosphohydrolase | H2O + Diphosphate => 2 Phosphate + H+ | cytosol | - | A1228 | -
ATP synthase (four protons for one ATP) (periplasm) | 3 ADP [cytosol] + 3 Phosphate [cytosol] + 14 H+ [extracellular space] <=> 3 ATP [cytosol] + 11 H+ [cytosol] + 3 H2O [cytosol] | several | 3.6.3.14 | ((G0148 and G0150 and G0149 and A0734 and A0749 and A0733 and A0735 and A0145) or (G0148 and G0150 and G0149 and A0734 and A0749 and A0733 and A0735 and G0145) or (G0148 and G0150 and G0149 and A0734 and A0749 and G0152 and A0735 and A0145) or (G0148 and G0150 and G0149 and A0734 and A0749 and G0152 and A0735 and G0145) or (G0148 and G0150 and G0149 and A0734 and G0144 and A0733 and A0735 and A0145) or (G0148 and G0150 and G0149 and A0734 and G0144 and A0733 and A0735 and G0145) or (G0148 and G0150 and G0149 and A0734 and G0144 and G0152 and A0735 and A0145) or (G0148 and G0150 and G0149 and A0734 and G0144 and G0152 and A0735 and G0145) or (G0148 and G0150 and G0149 and G0151 and A0749 and A0733 and A0735 and A0145) or (G0148 and G0150 and G0149 and G0151 and A0749 and A0733 and A0735 and G0145) or (G0148 and G0150 and G0149 and G0151 and A0749 and G0152 and A0735 and A0145) or (G0148 and G0150 and G0149 and G0151 and A0749 and G0152 and A0735 and G0145) or (G0148 and G0150 and (G0149 and G0151 and G0144 and A0733 and A0735 and A0145) or (G0148 and G0150 and G0149 and G0151 and G0144 and A0733 and A0735 and G0145) or (G0148 and G0150 and G0149 and G0151 and G0144 and G0152 and A0735 and A0145) or (G0148 and G0150 and G0149 and G0151 and G0144 and G0152 and A0735 and G0145) or (A0739 and G0150 and G0149 and A0734 and A0749 and A0733 and A0735 and A0145) or (A0739 and G0150 and G0149 and A0734 and A0749 and A0733 and A0735 and G0145) or (A0739 and G0150 and G0149 and A0734 and A0749 and G0152 and A0735 and A0145) or (A0739 and G0150 and G0149 and A0734 and A0749 and G0152 and A0735 and G0145) or (A0739 and G0150 and G0149 and A0734 and G0144 and A0733 and A0735 and A0145) or (A0739 and G0150 and G0149 and A0734 and G0144 and A0733 and A0735 and G0145) or (A0739 and G0150 and G0149 and A0734 and G0144 and G0152 and A0735 and A0145) or (A0739 and G0150 and G0149 and A0734 and G0144 and G0152 and A0735 and G0145) or (A0739 and G0150 and G0149 and G0151 and A0749 and A0733 and A0735 and A0145) or (A0739 and G0150 and G0149 and G0151 and A0749 and A0733 and A0735 and G0145) or (A0739 and G0150 and G0149 and G0151 and A0749 and G0152 and A0735 and A0145) or (A0739 and G0150 and G0149 and G0151 and A0749 and G0152 and A0735 and G0145) or (A0739 and G0150 and G0149 and G0151 and G0144 and A0733 and A0735 and A0145) or (A0739 and G0150 and G0149 and G0151 and G0144 and A0733 and A0735 and G0145) or (A0739 and G0150 and G0149 and G0151 and G0144 and G0152 and A0735 and A0145) or (A0739 and G0150 and G0149 and G0151 and G0144 and G0152 and A0735 and G0145) and (A0736 and A0737 and A0738 and A0750) | -
NADH dehydrogenase type II (no proton pump) | NADH + H+ + Plastoquinone => NAD+ + Plastoquinol | cytosol | - | A2311 or A2744 or A2120 | -
Sedoheptulose-7-phosphate:D-glyceraldehyde-3-phosphate | Glyceraldehyde 3-phosphate + Sedoheptulose 7-phosphate <=> D-Fructose 6-phosphate + D-Erythrose 4-phosphate | cytosol | - | A1460 or A2558 | -
cytochrome-c oxidase (H+/e- = 2) | 0.5 O2 [cytosol] + 4 H+ [cytosol] + 2 Ferrocytochrome c6 [cytosol] => H2O [cytosol] + 2 H+ [extracellular space] + 2 Ferricytochrome c6 [cytosol] | several | - | ((A1162 and A1163 and A1164) and A0167) or ((A1162 and A1163 and A1164) and A2391) or ((A0725 and A0726 and A0727) and A0167) or ((A0725 and A0726 and A0727) and A2391) | -
cytochrome-c oxidase (H+/e- = 2) | 0.5 O2 [cytosol] + 4 H+ [cytosol] + 2 Ferrocytochrome c6 [cytosol] => H2O [cytosol] + 2 H+ [thylakoid] + 2 Ferricytochrome c6 [cytosol] | several | - | ((A1162 and A1163 and A1164) and A0167) or ((A1162 and A1163 and A1164) and A2391) or ((A0725 and A0726 and A0727) and A0167) or ((A0725 and A0726 and A0727) and A2391) | -
NADH dehydrogenase (plastoquinone-9 _ 4 protons) | NADPH [cytosol] + 5 H+ [cytosol] + Plastoquinone [cytosol] => NADP+ [cytosol] + Plastoquinol [cytosol] + 4 H+ [thylakoid] | several | - | (A2748 and A2749 and A2541 and A0195 and A0196 and A0197 and A0926 and A0925 and A0924 and A0923 and A0854 and A1973 and A2547) or (A2748 and A2749 and A2541 and A0195 and A0196 and A0197 and A0926 and A0925 and A0924 and A0923 and A0854 and A2327 and A2547) or (A2748 and A2749 and A2541 and A0195 and A0196 and A0197 and A0926 and A0925 and A0924 and A0923 and A0854 and A2000 and A2547) or (A2748 and A2749 and A2541 and A0195 and A0196 and A0197 and A0926 and A0925 and A0924 and A0923 and A0854 and A0173 and A2547) or (A2748 and A2749 and A2541 and A0195 and A0196 and A0197 and A0926 and A0925 and A0924 and A0923 and A0854 and A1806 and A2547) or (A2748 and A2749 and A2541 and A0195 and A0196 and A0197 and A0926 and A0925 and A0924 and A0923 and A0172 and A1973 and A2547) or (A2748 and A2749 and A2541 and A0195 and A0196 and A0197 and A0926 and A0925 and A0924 and A0923 and A0172 and A2327 and A2547) or (A2748 and A2749 and A2541 and A0195 and A0196 and A0197 and A0926 and A0925 and A0924 and A0923 and A0172 and A2000 and A2547) or (A2748 and A2749 and A2541 and A0195 and A0196 and A0197 and A0926 and A0925 and A0924 and A0923 and A0172 and A0173 and A2547) or (A2748 and A2749 and A2541 and A0195 and A0196 and A0197 and A0926 and A0925 and A0924 and A0923 and A0172 and A1806 and A2547) or (A2748 and A2749 and A2541 and A0195 and A0196 and A0197 and A0926 and A0925 and A0924 and A0923 and A1805 and A1973 and A2547) or (A2748 and A2749 and A2541 and A0195 and A0196 and A0197 and A0926 and A0925 and A0924 and A0923 and A1805 and A2327 and A2547) or (A2748 and A2749 and A2541 and A0195 and A0196 and A0197 and A0926 and A0925 and A0924 and A0923 and A1805 and A2000 and A2547) or (A2748 and A2749 and A2541 and A0195 and A0196 and A0197 and A0926 and A0925 and A0924 and A0923 and A1805 and A0173 and A2547) or (A2748 and A2749 and A2541 and A0195 and A0196 and A0197 and A0926 and A0925 and A0924 and A0923 and A1805 and A1806 and A2547) and (A0560 and A0569 and A1143 and A2750) and A1475 or A0174 | -
NADH dehydrogenase (plastoquinone-9 _ 4 protons) | NADH [cytosol] + 5 H+ [cytosol] + Plastoquinone [cytosol] => NAD+ [cytosol] + Plastoquinol [cytosol] + 4 H+ [thylakoid] | several | - | (A2748 and A2749 and A2541 and A0195 and A0196 and A0197 and A0926 and A0925 and A0924 and A0923 and A0854 and A1973 and A2547) or (A2748 and A2749 and A2541 and A0195 and A0196 and A0197 and A0926 and A0925 and A0924 and A0923 and A0854 and A2327 and A2547) or (A2748 and A2749 and A2541 and A0195 and A0196 and A0197 and A0926 and A0925 and A0924 and A0923 and A0854 and A2000 and A2547) or (A2748 and A2749 and A2541 and A0195 and A0196 and A0197 and A0926 and A0925 and A0924 and A0923 and A0854 and A0173 and A2547) or (A2748 and A2749 and A2541 and A0195 and A0196 and A0197 and A0926 and A0925 and A0924 and A0923 and A0854 and A1806 and A2547) or (A2748 and A2749 and A2541 and A0195 and A0196 and A0197 and A0926 and A0925 and A0924 and A0923 and A0172 and A1973 and A2547) or (A2748 and A2749 and A2541 and A0195 and A0196 and A0197 and A0926 and A0925 and A0924 and A0923 and A0172 and A2327 and A2547) or (A2748 and A2749 and A2541 and A0195 and A0196 and A0197 and A0926 and A0925 and A0924 and A0923 and A0172 and A2000 and A2547) or (A2748 and A2749 and A2541 and A0195 and A0196 and A0197 and A0926 and A0925 and A0924 and A0923 and A0172 and A0173 and A2547) or (A2748 and A2749 and A2541 and A0195 and A0196 and A0197 and A0926 and A0925 and A0924 and A0923 and A0172 and A1806 and A2547) or (A2748 and A2749 and A2541 and A0195 and A0196 and A0197 and A0926 and A0925 and A0924 and A0923 and A1805 and A1973 and A2547) or (A2748 and A2749 and A2541 and A0195 and A0196 and A0197 and A0926 and A0925 and A0924 and A0923 and A1805 and A2327 and A2547) or (A2748 and A2749 and A2541 and A0195 and A0196 and A0197 and A0926 and A0925 and A0924 and A0923 and A1805 and A2000 and A2547) or (A2748 and A2749 and A2541 and A0195 and A0196 and A0197 and A0926 and A0925 and A0924 and A0923 and A1805 and A0173 and A2547) or (A2748 and A2749 and A2541 and A0195 and A0196 and A0197 and A0926 and A0925 and A0924 and A0923 and A1805 and A1806 and A2547) and (A0560 and A0569 and A1143 and A2750) and A1475 | -